One subsystem of AGORA2 Acinetobacter baumannii OIFC180, a genome-scale metabolic model of Acinetobacter baumannii OIFC180, version 2.01: 36 reactions and 45 genes.

1. 3-hydroxyisobutyryl-CoA hydrolase, EC 3.1.2.4
   (S)-3-Hydroxyisobutyryl-CoA + H2O -> 3-hydroxy-2-methylpropanoate + CoA + H+  (cytosol)
   Genes: ACIN5180_RS13890 or ACIN5180_RS23405
   MetaNetX MNXR32754

2. 3 hydroxyisobutyrate dehydrogenase, EC 1.1.1.31
   3-hydroxy-2-methylpropanoate + NAD+ -> 2-methyl-3-oxopropanoate + H+ + NADH  (cytosol)
   Genes: ACIN5180_RS23385 or (ACIN5180_RS11560 or ACIN5180_RS05335 or ACIN5180_RS20315 or ACIN5180_RS15700 or ACIN5180_RS12735)
   MetaNetX MNXR2960

3. methylmalonate-semialdehyde dehydrogenase, EC 1.2.1.27
   2-methyl-3-oxopropanoate + CoA + NAD+ -> CO2 + NADH + Propanoyl-CoA  (cytosol)
   Genes: ACIN5180_RS09225 or ACIN5180_RS23380 or ACIN5180_RS23010
   MetaNetX MNXR3609

4. acyl-CoA dehydrogenase (Isobutiryl-CoA), EC 1.3.8.1
   2 isobutyryl-CoA(4-) + O2 -> 2 2-Methylprop-2-enoyl-CoA + 2 H2O  (cytosol)
   Genes: ACIN5180_RS15705 or ACIN5180_RS05350 or ACIN5180_RS05295 or ACIN5180_RS23395
   MetaNetX MNXR428

5. 2-Methylpropanoyl-coa[c]:(acceptor) 2,3-oxidoreductase, EC 1.3.8.1, 1.3.8.7, 1.3.99.12
   FAD + isobutyryl-CoA(4-) <-> 2-Methylprop-2-enoyl-CoA + FADH2  (cytosol)
   Genes: ACIN5180_RS18250
   MetaNetX MNXR81485

6. dihydroxy-acid dehydratase (2,3-dihydroxy-3-methylbutanoate), EC 4.2.1.9
   (R)-2,3-Dihydroxy-3-methylbutanoate -> 3-methyl-2-oxobutanoate + H2O  (cytosol)
   Genes: 903903.3.3211.peg
   MetaNetX MNXR68691

7. 3-methyl-2-oxobutanoate synthase, EC 2.3.3.13, 4.1.3.12
   3-Carboxy-3-hydroxy-4-methylpentanoate + CoA + H+ <-> 3-methyl-2-oxobutanoate + Acetyl-CoA + H2O  (cytosol)
   Genes: 903903.3.2938.peg
   MetaNetX MNXR3135

8. Valine Transaminase, EC 2.6.1.42, 2.6.1.6
   2-Oxoglutarate + L-valine <-> 3-methyl-2-oxobutanoate + L-glutamate  (cytosol)
   Genes: 903903.3.3858_18.peg
   KEGG R01214; MetaNetX MNXR96230

9. Isoleucine Transaminase, EC 2.6.1.42
   2-Oxoglutarate + L-isoleucine <-> 3-methyl-2-oxopentanoate + L-glutamate  (cytosol)
   Genes: 903903.3.3858_18.peg
   Rhea 24804; KEGG R02199; MetaNetX MNXR96228

10. 2-oxoisovalerate dehydrogenase (acylating; 3-methyl-2-oxopentanoate), EC 1.2.1.25
   3-methyl-2-oxopentanoate + CoA + NAD+ -> 2-methylbutanoyl-CoA(4-) + CO2 + NADH  (cytosol)
   MetaNetX MNXR79602

11. (S)-2-methylbutanoyl-coa[c]:acceptor 2,3-oxidoreductase, EC 1.3.8.1, 1.3.8.7, 1.3.99.12
   2-methylbutanoyl-CoA(4-) + FAD <-> 2-methylcrotonoyl-CoA(4-) + FADH2  (cytosol)
   Genes: ACIN5180_RS18250
   MetaNetX MNXR81481

12. (S)-2-methylbutanoyl-CoA:oxygen 2,3-oxidoreductase, EC 1.3.8.1
   2 2-methylbutanoyl-CoA(4-) + O2 -> 2 2-methylcrotonoyl-CoA(4-) + 2 H2O  (cytosol)
   Genes: (ACIN5180_RS09015 or ACIN5180_RS10020 or ACIN5180_RS23435 or ACIN5180_RS12235 or ACIN5180_RS08740 or ACIN5180_RS12580) or (ACIN5180_RS23395 or ACIN5180_RS05295 or ACIN5180_RS05350 or ACIN5180_RS15705)
   MetaNetX MNXR79601

13. Leucine Transaminase, EC 2.6.1.42, 2.6.1.6, 2.6.1.67
   2-Oxoglutarate + L-leucine <-> 4-methyl-2-oxopentanoate + L-glutamate  (cytosol)
   Genes: 903903.3.3858_18.peg
   Rhea 18324; KEGG R01090; MetaNetX MNXR96229

14. 2-oxoisovalerate dehydrogenase (acylating; 4-methyl-2-oxopentaoate), EC 1.2.1.25
   4-methyl-2-oxopentanoate + CoA + NAD+ <-> CO2 + Isovaleryl-CoA + NADH  (cytosol)
   MetaNetX MNXR3955

15. 3-Methylbutanoyl-CoA:(acceptor) 2,3-oxidoreductase, EC 1.3.8.4
   FAD + Isovaleryl-CoA <-> 3-methylbut-2-enoyl-CoA(4-) + FADH2  (cytosol)
   Genes: ACIN5180_RS05425
   MetaNetX MNXR81484

16. Methylcrotonyl-CoA carboxylase, EC 6.4.1.4
   3-methylbut-2-enoyl-CoA(4-) + ATP + Bicarbonate <-> trans-3-methylglutaconyl-CoA(5-) + ADP + H+ + phosphate  (cytosol)
   Genes: ACIN5180_RS05410 or (unknown gene and ACIN5180_RS05420)
   MetaNetX MNXR3438

17. (S)-3-Hydroxy-3-methylglutaryl-CoA hydro-lyase, EC 4.2.1.18
   Hydroxymethylglutaryl-CoA <-> trans-3-methylglutaconyl-CoA(5-) + H2O  (cytosol)
   Genes: ACIN5180_RS05415
   MetaNetX MNXR3519

18. (2R,3S)-3-methylmalate:NAD+ oxidoreductase
   D-erythro-3-Methylmalate + NAD+ -> 2-Oxobutanoate + CO2 + NADH  (cytosol)
   Genes: 903903.3.2993.peg

19. (S)-2-Aceto-2-hydroxybutanoate pyruvate-lyase (carboxylating), EC 2.2.1.6
   2-Oxobutanoate + Hydroxy ethyl Thiamin diphosphate <-> (S)-2-Aceto-2-hydroxybutanoate + Thiamine diphosphate  (cytosol)
   Genes: 903903.3.2857_7.peg or 903903.3.2858_6.peg
   MetaNetX MNXR79679

20. (S)-2-Aceto-2-hydroxybutanoate isomerase, EC 1.1.1.86, 5.4.99.3
   (S)-2-Aceto-2-hydroxybutanoate <-> (R)-3-Hydroxy-3-methyl-2-oxopentanoate  (cytosol)
   Genes: ACIN5180_RS19075
   MetaNetX MNXR76597

21. (R)-2,3-Dihydroxy-3-methylpentanoate:NADP+ oxidoreductase, EC 1.1.1.86
   (R)-2,3-Dihydroxy-3-methylpentanoate + NADP+ <-> (R)-3-Hydroxy-3-methyl-2-oxopentanoate + H+ + NADPH  (cytosol)
   Genes: ACIN5180_RS19075
   MetaNetX MNXR83171

22. ketol-acid reductoisomerase (2-Acetolactate), EC 1.1.1.86
   (S)-2-Aceto-2-hydroxybutanoate + H+ + NADPH <-> (R)-2,3-Dihydroxy-3-methylpentanoate + NADP+  (cytosol)
   Genes: 903903.3.2856.peg

23. Dihydroxy-acid dehydratase (2,3-dihydroxy-3-methylpentanoate), EC 4.2.1.9
   (R)-2,3-Dihydroxy-3-methylpentanoate -> 3-methyl-2-oxopentanoate + H2O  (cytosol)
   Genes: 903903.3.3211.peg
   MetaNetX MNXR79704

24. pyruvatethiamin diphosphate acetaldehydetransferase, EC 2.2.1.6
   H+ + Pyruvate + Thiamine diphosphate -> CO2 + Hydroxy ethyl Thiamin diphosphate  (cytosol)
   Genes: ACIN5180_RS16895 or (ACIN5180_RS19080 and ACIN5180_RS19085) or ACIN5180_RS06375
   MetaNetX MNXR73600

25. 2-Acetolactate pyruvate-lyase (carboxylating), EC 2.2.1.6
   (S)-2-Acetolactate + Thiamine diphosphate <-> Hydroxy ethyl Thiamin diphosphate + Pyruvate  (cytosol)
   Genes: 903903.3.2857_7.peg or 903903.3.2858_6.peg
   MetaNetX MNXR70454

26. Lipoamide synthase, EC 1.2.4.1
   S-Acetyldihydrolipoamide + Thiamine diphosphate -> Hydroxy ethyl Thiamin diphosphate + lipoamide  (cytosol)
   Genes: ACIN5180_RS06375
   MetaNetX MNXR79609

27. 3-isopropylmalate dehydrogenase (EC 1.1.1.85)
   3-Carboxy-2-hydroxy-4-methylpentanoate + NAD+ <-> 3-Carboxy-4-methyl-2-oxopentanoate + H+ + NADH  (cytosol)
   Genes: 903903.3.2993.peg
   MetaNetX MNXR3132

28. 2-Oxo-4-methyl-3-carboxypentanoate decarboxylation, EC 1.1.1.85
   3-Carboxy-4-methyl-2-oxopentanoate + H+ -> 4-methyl-2-oxopentanoate + CO2  (cytosol)
   MetaNetX MNXR3962

29. 3-isopropylmalate dehydratase, EC 4.2.1.33
   3-Carboxy-2-hydroxy-4-methylpentanoate <-> 2-Isopropylmaleate + H2O  (cytosol)
   Genes: 903903.3.2995_16.peg or 903903.3.2996_15.peg
   MetaNetX MNXR3134

30. 2-isopropylmalate hydratase, EC 4.2.1.33
   2-Isopropylmaleate + H2O <-> 3-Carboxy-3-hydroxy-4-methylpentanoate  (cytosol)
   Genes: 903903.3.2995_16.peg or 903903.3.2996_15.peg
   MetaNetX MNXR3133

31. ketol-acid reductoisomerase (2,3-dihydroxy-3-methylbutanoate), EC 1.1.1.86
   (R)-2,3-Dihydroxy-3-methylbutanoate + NADP+ <-> (S)-2-Acetolactate + H+ + NADPH  (cytosol)
   Genes: 903903.3.2856.peg
   MetaNetX MNXR69294

32. (S)-2-Acetolactate isomerase, EC 5.4.99.3, 1.1.1.86
   (S)-2-Acetolactate <-> 2-Oxo-3-hydroxyisovalerate  (cytosol)
   Genes: 903903.3.2856.peg
   MetaNetX MNXR74397

33. ketol-acid reductoisomerase (2,3-dihydroxy-3-methylbutanoate), EC 1.1.1.86
   (R)-2,3-Dihydroxy-3-methylbutanoate + NADP+ <-> 2-Oxo-3-hydroxyisovalerate + H+ + NADPH  (cytosol)
   Genes: 903903.3.2856.peg
   MetaNetX MNXR74267

34. 2-Methylacetyl-CoA thiolase, EC 2.3.1.16
   2-methylacetoacetyl-CoA(4-) + CoA -> Acetyl-CoA + Propanoyl-CoA  (cytosol)
   Genes: ACIN5180_RS17760 or ACIN5180_RS11510 or ACIN5180_RS20320 or ACIN5180_RS11555 or ACIN5180_RS16135
   MetaNetX MNXR342

35. methylmalonate-semialdehyde dehydrogenase (malonic semialdehyde), EC 1.2.1.27
   CoA + 3-oxopropanoate + NAD+ -> Acetyl-CoA + CO2 + NADH  (cytosol)
   Genes: ACIN5180_RS23010 or ACIN5180_RS23380 or ACIN5180_RS09225
   MetaNetX MNXR3607

36. 3-oxoacid CoA-transferase (Succinyl-CoA: acetoacetate), EC 2.8.3.5
   Acetoacetate + Succinyl-CoA -> Acetoacetyl-CoA + Succinate  (cytosol)

Genes: ACIN5180_RS19075, ACIN5180_RS18250, ACIN5180_RS13890, ACIN5180_RS23405, 903903.3.2938.peg, 903903.3.2857_7.peg, 903903.3.2858_6.peg, ACIN5180_RS16895, ACIN5180_RS19080, ACIN5180_RS19085, ACIN5180_RS06375, ACIN5180_RS09015, ACIN5180_RS10020, ACIN5180_RS23435, ACIN5180_RS12235, ACIN5180_RS08740, ACIN5180_RS12580, ACIN5180_RS23395, ACIN5180_RS05295, ACIN5180_RS05350, ACIN5180_RS15705, ACIN5180_RS05425, 903903.3.2856.peg, 903903.3.3211.peg, ACIN5180_RS23385, ACIN5180_RS11560, ACIN5180_RS05335, ACIN5180_RS20315, ACIN5180_RS15700, ACIN5180_RS12735, 903903.3.3858_18.peg, 903903.3.2993.peg, 903903.3.2995_16.peg, 903903.3.2996_15.peg, ACIN5180_RS17760, ACIN5180_RS11510, ACIN5180_RS20320, ACIN5180_RS11555, ACIN5180_RS16135, ACIN5180_RS05410, ACIN5180_RS05420, ACIN5180_RS05415, ACIN5180_RS09225, ACIN5180_RS23380, ACIN5180_RS23010

Subsystem: Valine, leucine, and isoleucine metabolism